Citrate cycle (TCA cycle) in Bifidobacterium longum (metagenomic species pangenome msp_0166)
Subsystem of Gut microbiome atlas model msp_0166, a genome-scale metabolic model of Bifidobacterium longum (metagenomic species pangenome msp_0166). It holds 10 reactions.
The model file names no subsystems; reactions are grouped by the subsystem or pathway that their identifiers have in BiGG, VMH, KEGG or MetaCyc, so a group may be only a fragment of its pathway.

- H+ + Oxalosuccinate => CO2 + 2-Oxoglutarate in the cytosol. Oxalosuccinate:NADP+ oxidoreductase (decarboxylating) (EC 1.1.1.42), no gene assigned.
- CoA + 2-Oxoglutarate + 2 Oxidizedferredoxin => CO2 + 2 H+ + Succinyl-CoA + 2 Reducedferredoxin in the cytosol. 2-oxoglutarate:ferredoxin oxidoreductase (decarboxylating) (EC 1.2.7.3), no gene assigned.
- ATP + CoA + Succinate <=> ADP + Phosphate + Succinyl-CoA in the cytosol. Succinate:CoA ligase (ADP-forming) (EC 6.2.1.4, 6.2.1.5), no gene assigned.
- NAD + L-Malate <=> NADH + Oxaloacetate + H+ in the cytosol. (S)-malate:NAD+ oxidoreductase (EC 1.1.1.37), no gene assigned.
- H2O + Acetyl-CoA + Oxaloacetate => CoA + H+ + Citrate in the cytosol. Citrate oxaloacetate-lyase ((pro-3S)-CH2COO- -> acetyl-CoA) (EC 2.3.3.1, 2.3.3.3, 4.1.3.7), no gene assigned.
- Citrate <=> H2O + cis-Aconitate in the cytosol. citrate hydro-lyase (EC 4.2.1.3, 4.2.1.4), no gene assigned.
- Isocitrate <=> H2O + cis-Aconitate in the cytosol. isocitrate hydro-lyase (EC 4.2.1.3), no gene assigned.
- L-Malate <=> H2O + Fumarate in the cytosol. (S)-Malate hydro-lyase (EC 4.2.1.2), no gene assigned.
- Succinate + Q <=> Fumarate + QH2 in the cytosol. Succinate:ubiquinone oxidoreductase (EC 1.3.5.1), no gene assigned.
- NADPH + H+ + Oxalosuccinate => NADP + Isocitrate in the cytosol. Isocitrate:NADP+ oxidoreductase (decarboxylating) (EC 1.1.1.42), no gene assigned.